AGORA2 Salmonella enterica subsp enterica serovar Enteritidis str 648901 1 17: Bile acid metabolism
Organism: Salmonella enterica subsp enterica serovar Enteritidis str 648901 1 17
3 reactions and 2 genes.

reaction | equation | compartment | EC | gene rule | PMID
Glycodeoxycholate hydrolysis by bile salt hydrolase (EC 3.5.1.24), periplasmatic | Glycodeoxycholic Acid + Water => deoxycholic acid + Glycine + proton | periplasm | - | - | -
rxn03289 | 3alpha,7alpha,12alpha,24-Tetrahydroxy-5beta-cholestanoyl-CoA + Nicotinamide adenine dinucleotide <=> 3alpha,7alpha,12alpha-trihydroxy-24-oxo-5beta-cholestan-26-oyl-CoA(4-) + proton + Nicotinamide adenine dinucleotide - reduced | cytosol | - | SEEE1616_RS44060 or SEEE1616_RS33930 | -
Taurodeoxycholate hydrolysis by bile salt hydrolase (EC 3.5.1.24), periplasmatic | Water + Taurodeoxycholic acid => deoxycholic acid + Taurine | periplasm | - | - | -

Genes: SEEE1616_RS44060, SEEE1616_RS33930